One subsystem of KBase model GCF_000511355.1, a genome-scale metabolic model of Leisingera methylohalidivorans DSM 14336: 38 reactions and 28 genes.
The model file names no subsystems; reactions are grouped by the subsystem or pathway that their identifiers have in BiGG, VMH, KEGG or MetaCyc, so a group may be only a fragment of its pathway.

1. Uroporphyrinogen I carboxy-lyase, EC 4.1.1.37
   4 H+ + UroporphyrinogenI ⇌ 4 CO2 + CoproporphyrinogenI  (cytosol)
   Genes: METH_RS02715

2. S-Adenosyl-L-methionine:precorrin-4 C20-methyltransferase, EC 2.1.1.130
   S-Adenosyl-L-methionine + Precorrin 2 ⇌ S-Adenosyl-homocysteine + H+ + Precorrin 3A  (cytosol)
   Genes: METH_RS04085

3. Precorrin 5 <=> Precorrin 6X, EC 2.1.1.152
   H2O + S-Adenosyl-L-methionine + Precorrin 5 ⇌ S-Adenosyl-homocysteine + Acetate + 2 H+ + Precorrin 6A  (cytosol)
   Genes: METH_RS04030

4. cobalt-precorrin-4 methyltransferase, EC 2.1.1.133
   S-Adenosyl-L-methionine + Cobalt-precorrin 4 ⇌ S-Adenosyl-homocysteine + H+ + Cobalt-precorrin 5  (cytosol)
   Genes: METH_RS04060

5. S-adenosyl-L-methionine:precorrin-4 C11 methyltransferase, EC 2.1.1.133
   S-Adenosyl-L-methionine + Precorrin 4 ⇌ S-Adenosyl-homocysteine + H+ + Precorrin 5  (cytosol)
   Genes: METH_RS04060

6. S-Adenosyl-L-methionine:precorrin-3B C17-methyltransferase, EC 2.1.1.131
   S-Adenosyl-L-methionine + Precorrin 3B ⇌ S-Adenosyl-homocysteine + 2 H+ + Precorrin 4  (cytosol)
   Genes: METH_RS04080

7. precorrin-3B C17-methyltransferase, EC 2.1.1.131
   S-Adenosyl-L-methionine + Cobalt-precorrin 3 ⇌ S-Adenosyl-homocysteine + Cobalt-precorrin 4  (cytosol)
   Genes: METH_RS04080

8. 5-aminolevulinate hydro-lyase (adding 5-aminolevulinate and cyclizing; porphobilinogen-forming), EC 4.2.1.24
   2 5-Aminolevulinate → 2 H2O + H+ + Porphobilinogen  (cytosol)
   Genes: METH_RS09400

9. porphobilinogen:(4-[2-carboxyethyl]-3-[carboxymethyl]pyrrol-2-yl)methyltransferase (hydrolysing), EC 2.5.1.61, 4.3.1.8
   H2O + 4 Porphobilinogen → 4 NH3 + Hydroxymethylbilane  (cytosol)
   Genes: METH_RS02710

10. Hydroxymethylbilane hydro-lyase(cyclizing), EC 4.2.1.75
   Hydroxymethylbilane ⇌ H2O + UroporphyrinogenIII  (cytosol)
   Genes: METH_RS19430

11. Uroporphyrinogen-III carboxy-lyase, EC 4.1.1.37
   4 H+ + UroporphyrinogenIII ⇌ 4 CO2 + CoproporphyrinogenIII  (cytosol)
   Genes: METH_RS02715

12. coproporphyrinogen-III:S-adenosyl-L-methionine oxidoreductase(decarboxylating), EC 1.3.98.3, 1.3.99.22
   2 S-Adenosyl-L-methionine + CoproporphyrinogenIII ⇌ 2 CO2 + 2 L-Methionine + ProtoporphyrinogenIX + 2 5'-Deoxyadenosine  (cytosol)
   Genes: METH_RS18770 and METH_RS22510

13. Coproporphyrinogen:oxygen oxidoreductase(decarboxylating), EC 1.3.3.3
   O2 + 2 H+ + CoproporphyrinogenIII ⇌ 2 H2O + 2 CO2 + ProtoporphyrinogenIX  (cytosol)
   Genes: METH_RS02700

14. Protoporphyrinogen-IX:oxygen oxidoreductase, EC 1.3.3.4
   3 O2 + 2 ProtoporphyrinogenIX → 6 H2O + 2 Protoporphyrin  (cytosol)

15. protoheme ferro-lyase (protoporphyrin-forming), EC 4.99.1.1
   Protoporphyrin + Fe2+ ⇌ Heme + 2 H+  (cytosol)
   Genes: METH_RS19045

16. protoheme IX farnesyltransferase, EC 2.5.1.-
   H2O + Heme + Farnesyldiphosphate ⇌ PPi + H+ + hemeO  (cytosol)
   Genes: METH_RS13100

17. L-threonine-O-3-phosphate carboxy-lyase, EC 4.1.1.81
   H+ + L-Threonine phosphate → CO2 + (R)-1-Aminopropan-2-yl phosphate  (cytosol)
   Genes: METH_RS00620

18. adenosylcobyric acid:(R)-1-aminopropan-2-yl phosphate ligase, EC 6.3.1.10
   ATP + (R)-1-Aminopropan-2-yl phosphate + Adenosylcobyric acid ⇌ ADP + Phosphate + H+ + Adenosyl cobinamide phosphate  (cytosol)
   Genes: METH_RS00615

19. Adenosyl cobinamide kinase, EC 2.7.1.156
   ATP + Adenosyl cobinamide ⇌ ADP + H+ + Adenosyl cobinamide phosphate  (cytosol)
   Genes: METH_RS01605

20. Adenosyl cobinamide phosphate guanyltransferase, EC 2.7.7.62
   GTP + Adenosyl cobinamide phosphate ⇌ PPi + H+ + Adenosylcobinamide-GDP  (cytosol)
   Genes: METH_RS01605

21. Adenosylcobalamin 5'-phosphate synthase, EC 2.7.8.26
   alpha-Ribazole + Adenosylcobinamide-GDP ⇌ H+ + GMP + Calomide  (cytosol)
   Genes: METH_RS12325

22. rxn04413, EC 2.7.1.156
   GTP + Adenosyl cobinamide ⇌ GDP + H+ + Adenosyl cobinamide phosphate  (cytosol)
   Genes: METH_RS01605

23. (S)-4-Amino-5-oxopentanoate 4,5-aminomutase, EC 5.4.3.8
   5-Aminolevulinate ⇌ L-Glutamate1-semialdehyde  (cytosol)
   Genes: METH_RS03580

24. precorrin-8X methylmutase, EC 5.4.1.2, 5.4.99.60
   2 H+ + Cobalt-precorrin 8 ⇌ Cobyrinate  (cytosol)
   Genes: METH_RS04090

25. hydrogenobyrinic-acid-a,c-diamide:cobalt cobalt-ligase (ADP-forming), EC 6.6.1.2
   H2O + ATP + Co2+ + Hydrogenobyrinate diamide ⇌ ADP + Phosphate + 2 H+ + Cob(II)yrinate diamide  (cytosol)
   Genes: METH_RS11865 or METH_RS11875

26. cob(II)yrinic acid-a,c-diamide:FMN oxidoreductase, EC 1.16.8.1
   FMNH2 + 2 Cob(II)yrinate diamide ⇌ FMN + 3 H+ + 2 Cob(I)yrinate diamide  (cytosol)
   Genes: METH_RS00480

27. ATP:cob(I)yrinic acid-a,c-diamide Cobeta-adenosyltransferase, EC 2.5.1.17
   ATP + H+ + Cob(I)yrinate diamide ⇌ Triphosphate + Adenosyl cobyrinate diamide  (cytosol)
   Genes: METH_RS04115

28. ATP:cobinamide Cobeta-adenosyltransferase, EC 2.5.1.17
   ATP + H+ + Cobinamide ⇌ Triphosphate + Adenosyl cobinamide  (cytosol)
   Genes: METH_RS04115

29. adenosylcobinamide amidohydrolase, EC 3.5.1.90
   1-Aminopropan-2-ol + Adenosylcobyric acid ⇌ H2O + Adenosyl cobinamide  (cytosol)
   Genes: METH_RS15590

30. adenosylcobyric acid:(R)-1-aminopropan-2-ol ligase (ADP-forming), EC 6.3.1.10
   ATP + 1-Aminopropan-2-ol + Adenosylcobyric acid ⇌ ADP + Phosphate + H+ + Adenosyl cobinamide  (cytosol)
   Genes: METH_RS00615

31. adenosylcobyric acid synthase (glutamine-hydrolysing), EC 6.3.5.10
   4 H2O + 4 ATP + 4 L-Glutamine + Adenosyl cobyrinate diamide ⇌ 4 ADP + 4 Phosphate + 4 L-Glutamate + 4 H+ + Adenosylcobyric acid  (cytosol)
   Genes: METH_RS05170

32. L-Glutamate:tRNA(Glu) ligase (AMP-forming), EC 6.1.1.17, 6.1.1.24
   ATP + L-Glutamate + tRNA-Glu → PPi + AMP + H+ + L-Glutamyl-tRNA-Glu  (cytosol)
   Genes: METH_RS08560

33. Nicotinate-nucleotide:dimethylbenzimidazole phospho-D-ribosyltransferase, EC 2.4.2.21
   Nicotinate ribonucleotide + Dimethylbenzimidazole ⇌ H+ + Niacin + alpha-Ribazole 5'-phosphate  (cytosol)
   Genes: METH_RS12320

34. alpha-ribazole 5-phosphate phosphatase, EC 3.1.3.73
   H2O + alpha-Ribazole 5'-phosphate → Phosphate + alpha-Ribazole  (cytosol)

35. S-Adenosyl-L-methionine:uroporphyrin-III C-methyltransferase, EC 4.99.1.4
   2 H+ + Siroheme ⇌ Sirohydrochlorin + Fe2+  (cytosol)
   Genes: METH_RS21155

36. Precorrin 8X 11,12-methylmutase, EC 5.4.1.2, 5.4.99.61
   3 H+ + Precorrin 8 ⇌ Hydrogenobyrinate  (cytosol)
   Genes: METH_RS04090

37. S-Adenosyl-L-methionine:uroporphyrin-III C-methyltransferase, EC 1.3.1.76
   NAD + Precorrin 2 → NADH + 2 H+ + Sirohydrochlorin  (cytosol)

38. Fe(II):oxygen oxidoreductase, EC 1.16.3.1
   2 H2O + 4 fe3 → O2 + 4 H+ + 4 Fe2+  (cytosol)

Subsystem: Porphyrin and chlorophyll metabolism